Cysteine and methionine metabolism in an organism or community that the file does not name
Subsystem of allOutput (diCenzo-GC/Rhizobium_review_article), a genome-scale metabolic model of an organism or community that the file does not name. It holds 8 reactions and 9 genes.
The model file names no subsystems; reactions are grouped by the subsystem or pathway that their identifiers have in BiGG, VMH, KEGG or MetaCyc, so a group may be only a fragment of its pathway.

- Acetyl-CoA + L-Serine => CoA + O-Acetyl-L-serine in the cytosol. serine O-acetyltransferase (EC 2.3.1.30), encoded by smc02113. PROTEIN_ASSOCIATION:CysE;KEGG_RID:R00586;PROTEIN_CLASS:2.3.1.30;SUPPORT_LEVEL:Experimental;REFERENCES:This study
- H2S + O-Acetyl-L-serine => Acetate + H+ + L-Cysteine in the cytosol. Cysteine synthase (EC 2.5.1.47, 2.5.1.65), encoded by smc00421 or smc01174. PROTEIN_ASSOCIATION:(CysK1 or CysK2);KEGG_RID:R00897;PROTEIN_CLASS:2.5.1.47;SUPPORT_LEVEL:Predicted;REFERENCES:;Mutation of neither cysK1 or cysK2 appeared to result in cysteine auxotrophy in this TnSeq data, suggesting both have this activity (and possibly other genes)
- Succinyl-CoA + L-Homoserine => CoA + O-Succinyl-L-homoserine in the cytosol. Homoserine O-succinyltransferase (EC 2.3.1.46), encoded by smc03797. PROTEIN_ASSOCIATION:MetA;KEGG_RID:R01777;PROTEIN_CLASS:2.3.1.46;SUPPORT_LEVEL:Experimental;REFERENCES:This study
- H2S + O-Succinyl-L-homoserine => Succinate + H+ + Homocysteine in the cytosol. O-succinylhomoserine sulfhydrylase (EC 2.5.1.-, 2.5.1.48), encoded by smc02217. PROTEIN_ASSOCIATION:MetZ;KEGG_RID:R01288;PROTEIN_CLASS:2.5.1.48;SUPPORT_LEVEL:Experimental;REFERENCES:This study
- Homocysteine + 5-Methyltetrahydrofolate <=> L-Methionine + Tetrahydrofolate in the cytosol. B12-dependent methionine synthase (EC 2.1.1.13), encoded by smc03112. PROTEIN_ASSOCIATION:MetH;KEGG_RID:R00946;PROTEIN_CLASS:2.1.1.14;SUPPORT_LEVEL:Experimental;REFERENCES:Taga and Walker 2010; This study
- H2O + N-Formyl-L-methionine <=> Formate + L-Methionine in the cytosol. N-Formyl-L-methionine amidohydrolase (EC 3.5.1.31), encoded by smc01101. PROTEIN_ASSOCIATION:Def1;KEGG_RID:R00653;PROTEIN_CLASS:3.5.1.31;SUPPORT_LEVEL:Experimental;REFERENCES:This study
- H2O + ATP + L-Methionine => Phosphate + PPi + S-Adenosyl-L-methionine in the cytosol. S-adenosylmethionine synthetase (EC 2.5.1.6), encoded by smc01109. PROTEIN_ASSOCIATION:MetK;KEGG_RID:R00177;PROTEIN_CLASS:2.5.1.6;SUPPORT_LEVEL:Experimental;REFERENCES:This study
- H2O + S-Adenosyl-homocysteine <=> Homocysteine + Adenosine in the cytosol. S-adenosyl-homocysteine hydrolase (EC 3.3.1.1), encoded by smc02755. PROTEIN_ASSOCIATION:AhcY;KEGG_RID:R00192;PROTEIN_CLASS:3.3.1.1;SUPPORT_LEVEL:Experimental;REFERENCES:This study